M13_S155.asm1 (Gibbons-Lab/2023_cdiff_venturelli): Terpenoid backbone biosynthesis
Organism: an organism or community that the file does not name
6 reactions and 4 genes.
The model file names no subsystems; reactions are grouped by the subsystem or pathway that their identifiers have in BiGG, VMH, KEGG or MetaCyc, so a group may be only a fragment of its pathway.

1. Hydroxymethylglutaryl-CoA lyase, EC 4.1.3.4
   Hydroxymethylglutaryl CoA => Acetoacetate + Acetyl-CoA  (cytosol)
   Genes: M13_S155_k141_50_76

2. MECDPDH4E
   2-C-methyl-D-erythritol 2,4-cyclodiphosphate + Reduced ferredoxin + H+ <=> Oxidized ferredoxin + 1-hydroxy-2-methyl-2-(E)-butenyl 4-diphosphate + H2O  (cytosol)
   Genes: M13_S155_k141_143_51

3. 1-hydroxy-2-methyl-2-(E)-butenyl 4-diphosphate reductase (dmpp), EC 1.17.1.2
   1-hydroxy-2-methyl-2-(E)-butenyl 4-diphosphate + H+ + NADPH => Dimethylallyl diphosphate + H2O + NADP+  (cytosol)
   Genes: M13_S155_k141_7_3

4. 1-hydroxy-2-methyl-2-(E)-butenyl 4-diphosphate reductase (ipdp), EC 1.17.1.2
   1-hydroxy-2-methyl-2-(E)-butenyl 4-diphosphate + H+ + NADPH => H2O + Isopentenyl diphosphate + NADP+  (cytosol)
   Genes: M13_S155_k141_7_3

5. Geranylgeranyltranstransferase, EC 2.5.1.81
   Geranylgeranyl diphosphate + Isopentenyl diphosphate => All trans Pentaprenyl diphosphate + Diphosphate  (cytosol)
   Genes: M13_S155_k141_144_103

6. Trans pentaprenyltranstransferase, EC 2.5.1.-
   Isopentenyl diphosphate + All trans Pentaprenyl diphosphate => All trans Hexaprenyl diphosphate + Diphosphate  (cytosol)